One subsystem of Path2Models BMID000000141394, a genome-scale metabolic model of Yersinia pestis CO92: 18 reactions and 16 genes.
The model assigns no subsystems; reactions are grouped by the KEGG pathway of their KEGG reaction, so a group may be only a fragment of its pathway. Arrows are two-way because the pipeline did not curate directions.

reaction | equation | compartment | EC | gene rule | PMID
3-Hydroxypropionyl-CoA hydro-lyase | H2O + acryloyl-CoA(4-) <-> 3-hydroxypropanoyl-CoA(4-) | intracellular | 4.2.1.116, 4.2.1.17 | fadJ or fadB | -
glycerone-phosphate phosphate-lyase (methylglyoxal-forming) | methylglyoxal + phosphate <-> glycerone phosphate | intracellular | 4.2.3.3 | YPO_RS08195 | -
Acetyl-CoA:carbon-dioxide ligase (ADP-forming) | H(+) + malonyl-CoA(5-) + ADP + phosphate <-> acetyl-CoA(4-) + ATP + bicarbonate | intracellular | 6.4.1.2 | accA or accD or accC or accB | -
3-Oxopropanoate:NAD+ oxidoreductase (decarboxylating, CoA-acetylating) | CoA + 3-oxopropanoate + NAD(+) <-> NADH(2-) + CO(2) + acetyl-CoA(4-) | intracellular | 1.2.1.-, 1.2.1.18, 1.2.1.27 | YPO_RS13845 | -
3-Oxopropanoate:NADP+ oxidoreductase (decarboxylating, CoA-acetylating) | CO(2) + acetyl-CoA(4-) + NADPH <-> CoA + 3-oxopropanoate + NADP(+) | intracellular | 1.2.1.-, 1.2.1.18 | YPO_RS13845 | -
beta-alanine:2-oxoglutarate aminotransferase | 3-oxopropanoate + L-glutamate <-> beta-alanine zwitterion + 2-oxoglutarate | intracellular | 2.6.1.19, 2.6.1.55 | YPO_RS15190 | -
L-Alanine:3-oxopropanoate aminotransferase | 3-oxopropanoate + L-alanine zwitterion <-> beta-alanine zwitterion + pyruvate | intracellular | 2.6.1.18 | YPO_RS15190 | -
3-oxopropanoate:NADP+ oxidoreductase (CoA-malonylating) | H(+) + malonyl-CoA(5-) + NADPH <-> CoA + 3-oxopropanoate + NADP(+) | intracellular | 1.2.1.-, 1.2.1.18, 1.2.1.75 | YPO_RS13845 | -
(S)-Methylmalonate semialdehyde:NAD+ oxidoreductase (CoA-propanoylating) | CoA + NAD(+) + (S)-methylmalonate semialdehyde <-> NADH(2-) + CO(2) + propionyl-CoA(4-) | intracellular | 1.2.1.27 | YPO_RS13845 | -
3-Oxopropanoate:NAD+ oxidoreductase (decarboxylating, CoA-acetylating) | H(+) + NADH(2-) + (R)-methylmalonyl-CoA(5-) <-> CoA + NAD(+) + (S)-methylmalonate semialdehyde | intracellular | 1.2.1.18 | YPO_RS13845 | -
propanoyl-CoA:phosphate propanoyltransferase | CoA + propanoyl phosphate <-> propionyl-CoA(4-) + phosphate | intracellular | 2.3.1.8, 2.3.1.n10 | pta | -
propanoyl-CoA:formate C-propanoyltransferase | formate + propionyl-CoA(4-) <-> CoA + 2-oxobutanoate | intracellular | 2.3.1.54 | pflB | -
Propionyladenylate:CoA propionyltransferase | H(+) + AMP + propionyl-CoA(4-) <-> CoA + propanoyl-AMP(1-) | intracellular | 6.2.1.1, 6.2.1.17 | acs | -
ATP:propanoate adenylyltransferase | H(+) + ATP + propionate <-> diphosphate(3-) + propanoyl-AMP(1-) | intracellular | 2.8.3.1, 6.2.1.1, 6.2.1.17 | acs | -
(2S,3R)-3-Hydroxybutane-1,2,3-tricarboxylate hydro-lyase | (2S,3R)-3-hydroxybutane-1,2,3-tricarboxylate <-> (Z)-but-2-ene-1,2,3-tricarboxylate + H2O | intracellular | 4.2.1.99 | acnB | -
ATP:propanoate phosphotransferase | ATP + propionate <-> propanoyl phosphate + ADP | intracellular | 2.7.2.1, 2.7.2.15 | ackA | -
Succinate:CoA ligase (ADP-forming) | ADP + phosphate + succinyl-CoA(5-) <-> CoA + succinate(2-) + ATP | intracellular | 6.2.1.4, 6.2.1.5 | sucC or sucD | -
Succinate:CoA ligase (GDP-forming) | H(+) + CoA + succinate(2-) + GTP <-> GDP(2-) + phosphate + succinyl-CoA(5-) | intracellular | 6.2.1.4 | sucC or sucD | -

Genes: sucC, sucD, YPO_RS13845, fadJ, fadB, YPO_RS15190, YPO_RS08195, accA, accD, accC, accB, pta, pflB, acnB, acs, ackA

Subsystem: Propanoate metabolism